# Ascorbate and aldarate metabolism - Staphylococcus aureus subsp. aureus ST228/16035 (MRSA)
KEGG pathway sauq00053
Organism: Staphylococcus aureus subsp. aureus ST228/16035 (MRSA) (Prokaryotes > Bacteria > Bacilli > Staphylococcus)
Projected from a reference pathway through KEGG orthologs, so not all of it need apply to this organism.
Class: Metabolism > Carbohydrate metabolism

[Reactions]
- Ascorbate => L-Ascorbate 6-phosphate. Protein N(pi)-phospho-L-histidine + Ascorbate <=> Protein histidine + L-Ascorbate 6-phosphate (R07671, EC 2.7.1.194). Catalysed by ascorbate PTS system EIIC component: SAI4T8_1002540.
- D-Glucuronolactone <=> D-Glucarate. D-Glucuronolactone + NAD+ + 2 H2O <=> D-Glucarate + NADH + H+ (R02957, EC 1.2.1.3). Catalysed by aldehyde dehydrogenase (NAD+): SAI4T8_1001200, aldA (SAI4T8_1015640).
- 2,5-Dioxopentanoate <=> 2-Oxoglutarate. 2,5-Dioxopentanoate + NADP+ + H2O <=> 2-Oxoglutarate + NADPH + H+ (R00264, EC 1.2.1.3). Catalysed by aldehyde dehydrogenase (NAD+): SAI4T8_1001200, aldA.

[Compounds on the reference map, across all species]
Pyruvate; 2-Oxoglutarate; UDP-glucose; Ascorbate; GDP-mannose; myo-Inositol; UDP-glucuronate; D-Glucuronate; D-Arabinose; D-Xylulose 5-phosphate; L-Arabinose; D-Galacturonate; 2,5-Dioxopentanoate; L-Arabinonate; D-Tagaturonate; UDP-D-galacturonate; 3-Dehydro-L-gulonate; D-Arabinono-1,4-lactone; 5-Dehydro-4-deoxy-D-glucarate; 2-Dehydro-3-deoxy-L-arabinonate; L-Gulonate; D-Glucarate; D-Arabinonate; D-Galactarate; L-Gulono-1,4-lactone; Monodehydroascorbate; L-Ribulose 5-phosphate; L-Arabinono-1,4-lactone; L-Galactono-1,4-lactone; 2-Hydroxy-3-oxopropanoate; Threonate; L-Galactose; GDP-L-galactose; D-Glucuronolactone; beta-D-Glucuronoside; 3-Dehydro-L-threonate; L-xylo-Hexulonolactone; L-Xylulose 5-phosphate; 2-Dehydro-3-deoxy-D-xylonate; 2-Dehydro-3-deoxy-D-glucarate; 1-Phospho-alpha-D-galacturonate; (4R,5S)-4,5,6-Trihydroxy-2,3-dioxohexanoate; D-Glucuronate 1-phosphate; L-Xylonate; L-Lyxonate; Dehydroascorbate; Dehydro-D-arabinono-1,4-lactone; 3-Dehydro-L-gulonate 6-phosphate; L-Gulose; L-Gulose 1-phosphate; GDP-L-gulose; beta-L-Galactose 1-phosphate; L-Galactonate; L-Ascorbate 6-phosphate; D-Galactaro-1,5-lactone; D-Galactaro-1,4-lactone; L-Galactono-1,5-lactone

[Related pathways]
- Citrate cycle (TCA cycle); Pentose and glucuronate interconversions; Fructose and mannose metabolism; Amino sugar and nucleotide sugar metabolism; Glyoxylate and dicarboxylate metabolism
